A KEGG organism pathway
Organism: Burkholderia mallei BMQ (Prokaryotes > Bacteria > Betaproteobacteria > Burkholderia) (part 7 of 9)
Derived from the reference map by orthology, which does not show that the pathway is active here.

[Further reactions]
  Pyruvate <=> Mercaptopyruvate. Mercaptopyruvate + Thioredoxin <=> Hydrogen sulfide + Pyruvate + Thioredoxin disulfide (R03105, EC 2.8.1.2). Catalysed by thiosulfate/3-mercaptopyruvate sulfurtransferase: DM76_4110.
  D-Cysteine <=> Pyruvate. D-Cysteine + H2O <=> Hydrogen sulfide + Ammonia + Pyruvate (R01874, EC 4.4.1.15). Catalysed by D-cysteine desulfhydrase: DM76_2306.
  Pyruvate <=> Acetate. Pyruvate + Ubiquinone + H2O <=> Acetate + Ubiquinol + CO2 (R03145, EC 1.2.5.1). Catalysed by pyruvate dehydrogenase (quinone): DM76_3928.
  L-Cysteine + [Enzyme]-cysteine <=> [Enzyme]-S-sulfanylcysteine. [Enzyme]-cysteine + L-Cysteine <=> [Enzyme]-S-sulfanylcysteine + L-Alanine (R07460, EC 2.8.1.7). Catalysed by cysteine desulfurase: iscS (DM76_325), DM76_4066.
  Methylglyoxal <=> Hydroxyacetone. Methylglyoxal + NADPH + H+ <=> Hydroxyacetone + NADP+ (R02528, EC 1.1.1.-). Catalysed by NADP-dependent alcohol dehydrogenase: DM76_3510.
  Phosphoenolpyruvate <=> Pyruvate. Nucleoside triphosphate + Pyruvate <=> NDP + Phosphoenolpyruvate (R02320, EC 2.7.1.40). Catalysed by pyruvate kinase: pyk.
  Oxaloacetate <=> L-Aspartate. L-Aspartate + H2O + Oxygen <=> Oxaloacetate + Ammonia + Hydrogen peroxide (R00357, EC 1.4.3.16). Catalysed by L-aspartate oxidase: nadB.
  2-Oxoglutarate <=> Succinyl-CoA. 2-Oxoglutarate + CoA + NAD+ <=> Succinyl-CoA + CO2 + NADH + H+ (R08549, EC 1.2.1.105). Catalysed by 2-oxoglutarate dehydrogenase E1 component: sucA; dihydrolipoyl dehydrogenase: lpdA; 2-oxoglutarate dehydrogenase E2 component (dihydrolipoamide succinyltransferase): sucB.
  D-Glutamate <=> D-Glutamine. D-Glutamine + H2O <=> D-Glutamate + Ammonia (R01579, EC 3.5.1.2). Catalysed by glutaminase: glsA.
  (3S)-Citramalyl-CoA <=> Itaconyl-CoA. (3S)-Citramalyl-CoA <=> Itaconyl-CoA + H2O (R02491, EC 4.2.1.56). Catalysed by itaconyl-CoA hydratase: DM76_3930.
  trans,trans-Farnesyl diphosphate <=> Squalene. 2 trans,trans-Farnesyl diphosphate + NADPH + H+ <=> Squalene + 2 Diphosphate + NADP+ (R06223, EC 2.5.1.21). Catalysed by farnesyl-diphosphate farnesyltransferase: DM76_4638.
  Long-chain acyl-[acyl-carrier protein] <=> 5'-Methylthioadenosine. Acyl-[acyl-carrier protein] + S-Adenosyl-L-methionine <=> Acyl-carrier protein + 5'-Methylthioadenosine + N-Acyl-L-homoserine lactone (R08940, EC 2.3.1.184). Catalysed by acyl homoserine lactone synthase: DM76_4875; acyl homoserine lactone synthase: DM76_3857.
  Succinate semialdehyde <=> 2,4-Dihydroxyhept-2-enedioate. Succinate semialdehyde + Pyruvate <=> 2,4-Dihydroxyhept-2-enedioate (R01647, EC 4.1.2.52). Catalysed by 4-hydroxy-2-oxoheptanedioate aldolase: DM76_3365.
  4-Hydroxybutanoic acid <=> Succinate semialdehyde. 4-Hydroxybutanoic acid + NAD+ <=> Succinate semialdehyde + NADH + H+ (R01644, EC 1.1.1.61). Catalysed by 4-hydroxybutyrate dehydrogenase: DM76_2097.
  2-Methylpropanoyl-CoA <=> 2-Methylprop-2-enoyl-CoA. 2-Methylpropanoyl-CoA + Acceptor <=> 2-Methylprop-2-enoyl-CoA + Reduced acceptor (R02661, EC 1.3.8.7). Catalysed by acyl-CoA dehydrogenase: DM76_1016, DM76_2615, DM76_412, DM76_4178.
  2-Methylprop-2-enoyl-CoA <=> (S)-3-Hydroxyisobutyryl-CoA. 2-Methylprop-2-enoyl-CoA + H2O <=> (S)-3-Hydroxyisobutyryl-CoA (R04224, EC 4.2.1.17). Catalysed by enoyl-CoA hydratase: DM76_4822; 3-hydroxyacyl-CoA dehydrogenase / enoyl-CoA hydratase / 3-hydroxybutyryl-CoA epimerase: DM76_1150.
  (S)-3-Hydroxyisobutyrate <=> (S)-Methylmalonate semialdehyde. (S)-3-Hydroxyisobutyrate + NAD+ <=> (S)-Methylmalonate semialdehyde + NADH + H+ (R05066, EC 1.1.1.31). Catalysed by 3-hydroxyisobutyrate dehydrogenase: DM76_4493.
  (S)-Methylmalonate semialdehyde <=> Propanoyl-CoA. (S)-Methylmalonate semialdehyde + CoA + NAD+ <=> Propanoyl-CoA + CO2 + NADH + H+ (R00935, EC 1.2.1.27). Catalysed by malonate-semialdehyde dehydrogenase (acetylating) / methylmalonate-semialdehyde dehydrogenase: mmsA.
  (S)-Methylmalonate semialdehyde <=> Methylmalonate. (S)-Methylmalonate semialdehyde + NAD+ + H2O <=> Methylmalonate + NADH + H+ (R03869, EC 1.2.1.3). Catalysed by aldehyde dehydrogenase (NAD+): DM76_2155, DM76_3138.
  (S)-Methylmalonate semialdehyde <=> L-3-Aminoisobutanoate. L-Alanine + (S)-Methylmalonate semialdehyde <=> Pyruvate + L-3-Aminoisobutanoate (R04187, EC 2.6.1.18). Catalysed by beta-alanine--pyruvate transaminase: DM76_2273, DM76_3400.
  2-Methylpropanoyl-CoA <=> [Dihydrolipoyllysine-residue (2-methylpropanoyl)transferase] S-(2-methylpropanoyl)dihydrolipoyllysine. 2-Methylpropanoyl-CoA + Enzyme N6-(dihydrolipoyl)lysine <=> CoA + [Dihydrolipoyllysine-residue (2-methylpropanoyl)transferase] S-(2-methylpropanoyl)dihydrolipoyllysine (R02662, EC 2.3.1.168). Catalysed by 2-oxoisovalerate dehydrogenase E2 component (dihydrolipoyl transacylase): bkdB.
  D-Phenylalanine <=> Phenylpyruvate. D-Phenylalanine + H2O + Quinone <=> Phenylpyruvate + Ammonia + Hydroquinone (R01374, EC 1.4.5.1). Catalysed by D-amino-acid dehydrogenase: DM76_1827, DM76_4553.
  Phenylpyruvate <=> 2-Hydroxyphenylacetate. Phenylpyruvate + Oxygen <=> 2-Hydroxyphenylacetate + CO2 (R01372, EC 1.13.11.27). Catalysed by 4-hydroxyphenylpyruvate dioxygenase: hppD.
  D-Phenylalanine <=> Phenylpyruvate. D-Phenylalanine + 2-Oxoglutarate <=> Phenylpyruvate + D-Glutamate (R01582, EC 2.6.1.21). Catalysed by D-alanine transaminase: DM76_763.
  2-Phenylacetamide <=> Phenylacetic acid. 2-Phenylacetamide + H2O <=> Phenylacetic acid + Ammonia (R02540, EC 3.5.1.4). Catalysed by amidase: DM76_2560, DM76_4446, DM76_4902, DM76_856.
  Phenylacetic acid <=> Phenylacetaldehyde. Phenylacetaldehyde + NAD+ + H2O <=> Phenylacetic acid + NADH + H+ (R02536, EC 1.2.1.39). Catalysed by phenylacetaldehyde dehydrogenase: DM76_1162, feaB (DM76_4858).
  3-Fumarylpyruvate <=> Fumarate + Pyruvate. 3-Fumarylpyruvate + H2O <=> Fumarate + Pyruvate (R01085, EC 3.7.1.20). Catalysed by fumarylpyruvate hydrolase: DM76_3275.
  L-Phenylalanine <=> N-Acetyl-L-phenylalanine. Acetyl-CoA + L-Phenylalanine <=> CoA + N-Acetyl-L-phenylalanine (R00693, EC 2.3.1.53). Catalysed by L-phenylalanine/L-methionine N-acetyltransferase: DM76_4443, DM76_4444.
  L-Phenylalanine <=> 2-Phenylacetamide. L-Phenylalanine + Oxygen <=> 2-Phenylacetamide + CO2 (R00698, EC 1.11.1.21). Catalysed by catalase-peroxidase: katG (DM76_1372).
  L-Phenylalanine <=> L-Tyrosine. Tetrahydrobiopterin + L-Phenylalanine + Oxygen <=> Dihydrobiopterin + L-Tyrosine + H2O (R01795, EC 1.14.16.1). Catalysed by phenylalanine-4-hydroxylase: phhA (DM76_938).
  4-Hydroxyphenylacetaldehyde <=> 4-Hydroxyphenylacetate. 4-Hydroxyphenylacetaldehyde + NAD+ + H2O <=> 4-Hydroxyphenylacetate + NADH + H+ (R02695, EC 1.2.1.39). Catalysed by phenylacetaldehyde dehydrogenase: DM76_1162, feaB.
  Mandelonitrile <=> Prunasin. Prunasin + H2O <=> Mandelonitrile + D-Glucose (R02558, EC 3.2.1.21). Catalysed by beta-glucosidase: DM76_3948, DM76_3949.
  Prunasin <=> Amygdalin. Prunasin + D-Glucose <=> Amygdalin + H2O (R02985, EC 3.2.1.21). Catalysed by beta-glucosidase: DM76_3948, DM76_3949.
  Quercetin <=> Isoquercitrin. Isoquercitrin + H2O <=> Quercetin + beta-D-Glucose (R13065, EC 3.2.1.21). Catalysed by beta-glucosidase: DM76_3948, DM76_3949.
  Feruloyl-CoA <=> 4-Hydroxy-3-methoxyphenyl-beta-hydroxypropanoyl-CoA. Feruloyl-CoA + H2O <=> 4-Hydroxy-3-methoxyphenyl-beta-hydroxypropanoyl-CoA (R05772, EC 4.1.2.61). Catalysed by feruloyl-CoA hydratase/lyase: DM76_3754.
  4-Hydroxy-3-methoxyphenyl-beta-hydroxypropanoyl-CoA <=> 4-Hydroxy-3-methoxy-benzaldehyde. 4-Hydroxy-3-methoxyphenyl-beta-hydroxypropanoyl-CoA <=> 4-Hydroxy-3-methoxy-benzaldehyde + Acetyl-CoA (R05773, EC 4.1.2.61). Catalysed by feruloyl-CoA hydratase/lyase: DM76_3754.
  4-Hydroxy-3-methoxy-benzaldehyde <=> Vanillate. 4-Hydroxy-3-methoxy-benzaldehyde + NAD+ + H2O <=> Vanillate + NADH + H+ (R05699, EC 1.2.1.67). Catalysed by vanillin dehydrogenase: DM76_3753.
  Ferulate <=> Feruloyl-CoA. Ferulate + CoA + ATP <=> Feruloyl-CoA + Products of ATP breakdown (R05744, EC 6.2.1.34). Catalysed by trans-feruloyl-CoA synthase: DM76_976.
  4-Coumaryl alcohol <=> p-Hydroxyphenyl lignin (R04007, EC 1.11.1.21). Catalysed by catalase-peroxidase: katG.
  Coniferyl alcohol <=> Guaiacyl lignin (R02596, EC 1.11.1.21). Catalysed by catalase-peroxidase: katG.
  Sinapyl alcohol <=> Syringyl lignin (R03919, EC 1.11.1.21). Catalysed by catalase-peroxidase: katG.
  Itaconate <=> Itaconyl-CoA. ATP + Itaconate + CoA <=> ADP + Orthophosphate + Itaconyl-CoA (R02404, EC 6.2.1.5). Catalysed by succinyl-CoA synthetase alpha subunit: sucD; succinyl-CoA synthetase beta subunit: sucC.
  Itaconate <=> Itaconyl-CoA. Succinyl-CoA + Itaconate <=> Succinate + Itaconyl-CoA (R02407, EC 2.8.3.-). Catalysed by itaconate CoA-transferase: DM76_3929.
  Glycerone phosphate <=> Methylglyoxal. Glycerone phosphate <=> Methylglyoxal + Orthophosphate (R01016, EC 4.2.3.3). Catalysed by methylglyoxal synthase: mgsA (DM76_2543).
  2-Deoxy-5-keto-D-gluconic acid 6-phosphate <=> 2-Deoxy-5-keto-D-gluconic acid. 2-Deoxy-5-keto-D-gluconic acid + ATP <=> 2-Deoxy-5-keto-D-gluconic acid 6-phosphate + ADP (R05661, EC 2.7.1.92). Catalysed by 5-dehydro-2-deoxygluconokinase: DM76_2105.
  D-Ribulose 5-phosphate <=> D-Ribulose. ATP + D-Ribulose <=> ADP + D-Ribulose 5-phosphate (R01526, EC 2.7.1.16). Catalysed by ribulokinase: DM76_2948.
  GTP <=> Guanosine 3'-diphosphate 5'-triphosphate. ATP + GTP <=> AMP + Guanosine 3'-diphosphate 5'-triphosphate (R00429, EC 2.7.6.5). Catalysed by GTP pyrophosphokinase: DM76_3035; GTP diphosphokinase / guanosine-3',5'-bis(diphosphate) 3'-diphosphatase: DM76_2346.
  Guanosine 3'-diphosphate 5'-triphosphate <=> Guanosine 3',5'-bis(diphosphate). Guanosine 3'-diphosphate 5'-triphosphate + H2O <=> Guanosine 3',5'-bis(diphosphate) + Orthophosphate (R03409, EC 3.6.1.11, 3.6.1.40). Catalysed by exopolyphosphatase / guanosine-5'-triphosphate,3'-diphosphate pyrophosphatase: DM76_2743.
  Guanosine 3',5'-bis(diphosphate) <=> GDP. Guanosine 3',5'-bis(diphosphate) + H2O <=> GDP + Diphosphate (R00336, EC 3.1.7.2). Catalysed by GTP diphosphokinase / guanosine-3',5'-bis(diphosphate) 3'-diphosphatase: DM76_2346.
  GDP <=> GTP. GTP + Pyruvate <=> GDP + Phosphoenolpyruvate (R00430, EC 2.7.1.40). Catalysed by pyruvate kinase: pyk.
  GTP <=> 3',5'-Cyclic GMP. GTP <=> 3',5'-Cyclic GMP + Diphosphate (R00434, EC 4.6.1.1). Catalysed by adenylate cyclase: DM76_1635.
  Guanine <=> GMP. GMP + Diphosphate <=> Guanine + 5-Phospho-alpha-D-ribose 1-diphosphate (R01229, EC 2.4.2.8). Catalysed by hypoxanthine phosphoribosyltransferase: DM76_689.
  Xanthine <=> Xanthosine 5'-phosphate. Xanthosine 5'-phosphate + Diphosphate <=> Xanthine + 5-Phospho-alpha-D-ribose 1-diphosphate (R02142, EC 2.4.2.8). Catalysed by hypoxanthine phosphoribosyltransferase: DM76_689.
  Xanthosine 5'-phosphate <=> Xanthosine. Xanthosine 5'-phosphate + H2O <=> Xanthosine + Orthophosphate (R02719, EC 3.1.3.5). Catalysed by 5'/3'-nucleotidase: surE.
  dGTP <=> dGMP. dGTP + H2O <=> dGMP + Diphosphate (R01855, EC 3.6.1.-). Catalysed by XTP/dITP diphosphohydrolase: rdgB (DM76_2341).
  dGTP <=> Deoxyguanosine. dGTP + H2O <=> Deoxyguanosine + Triphosphate (R01856, EC 3.1.5.1). Catalysed by dGTPase: dgt (DM76_1236).
  Deoxyguanosine <=> dGMP. dGMP + H2O <=> Deoxyguanosine + Orthophosphate (R01968, EC 3.1.3.5). Catalysed by 5'/3'-nucleotidase: surE.
  GTP <=> dGTP. GTP + Formate <=> dGTP + CO2 + H2O (R11633, EC 1.1.98.6). Catalysed by ribonucleoside-triphosphate reductase (formate): nrdD (DM76_1975).
  Dihydrofolate <=> Folate. Dihydrofolate + NAD+ <=> Folate + NADH + H+ (R02235, EC 1.5.1.3). Catalysed by dihydrofolate reductase: DM76_1850.
  Folate <=> Tetrahydrofolate. Tetrahydrofolate + 2 NAD+ <=> Folate + 2 NADH + 2 H+ (R00937, EC 1.5.1.3). Catalysed by dihydrofolate reductase: DM76_1850.
  Tetrahydrofolate <=> 10-Formyltetrahydrofolate. 10-Formyltetrahydrofolate + H2O <=> Formate + Tetrahydrofolate (R00944, EC 3.5.1.10). Catalysed by formyltetrahydrofolate deformylase: purU (DM76_1075), purU (DM76_4762).
  Folinic acid <=> 5,10-Methenyltetrahydrofolate. ATP + Folinic acid + H+ <=> ADP + Orthophosphate + 5,10-Methenyltetrahydrofolate (R02301, EC 6.3.3.2). Catalysed by 5-formyltetrahydrofolate cyclo-ligase: DM76_497.
  Tetrahydrofolate <=> 10-Formyltetrahydrofolate. L-Methionyl-tRNA + 10-Formyltetrahydrofolate <=> Tetrahydrofolate + N-Formylmethionyl-tRNA (R03940, EC 2.1.2.9). Catalysed by methionyl-tRNA formyltransferase: fmt (DM76_1528), DM76_9.
  Tetrahydrofolate <=> 5,10-Methenyltetrahydrofolate. 5'-Phosphoribosylglycinamide + 5,10-Methenyltetrahydrofolate + H2O <=> 5'-Phosphoribosyl-N-formylglycinamide + Tetrahydrofolate (R04326, EC 2.1.2.2). Catalysed by phosphoribosylglycinamide formyltransferase 1: purN.
  Folate <=> Tetrahydrofolate. Tetrahydrofolate + 2 NADP+ <=> Folate + 2 NADPH + 2 H+ (R00940, EC 1.5.1.3). Catalysed by dihydrofolate reductase: DM76_1850.
  Dihydrofolate <=> Folate. Dihydrofolate + NADP+ <=> Folate + NADPH + H+ (R02236, EC 1.5.1.3). Catalysed by dihydrofolate reductase: DM76_1850.
  L-Methionine <=> Methanethiol. O-Acetyl-L-homoserine + Methanethiol <=> L-Methionine + Acetate (R00651, EC 2.5.1.49). Catalysed by O-acetylhomoserine (thiol)-lyase: DM76_4592.
  Thiosulfate <=> Sulfite. Thiosulfate + Cyanide ion <=> Sulfite + Thiocyanate (R01931, EC 2.8.1.1). Catalysed by thiosulfate/3-mercaptopyruvate sulfurtransferase: DM76_4110.
  P1,P4-Bis(5'-adenosyl)tetraphosphate <=> ADP. P1,P4-Bis(5'-adenosyl)tetraphosphate + H2O <=> 2 ADP (R00125, EC 3.6.1.41). Catalysed by bis(5'-nucleosyl)-tetraphosphatase (symmetrical): apaH (DM76_2437).
  AMP <=> Adenine. AMP + H2O <=> Adenine + D-Ribose 5-phosphate (R00182, EC 3.2.2.4). Catalysed by AMP nucleosidase: amn (DM76_4122).
  AMP <=> Adenosine. ATP + Adenosine <=> ADP + AMP (R00185, EC 2.7.1.20). Catalysed by adenosine kinase: DM76_679.
  Adenosine <=> Adenine. Adenosine + Orthophosphate <=> Adenine + alpha-D-Ribose 1-phosphate (R01561, EC 2.4.2.1). Catalysed by purine-nucleoside/S-methyl-5'-thioadenosine phosphorylase / adenosine deaminase: DM76_3155.
  AMP <=> Adenine. AMP + Diphosphate <=> Adenine + 5-Phospho-alpha-D-ribose 1-diphosphate (R00190, EC 2.4.2.7). Catalysed by adenine phosphoribosyltransferase: DM76_1072.
  ATP <=> 3',5'-Cyclic AMP. ATP <=> 3',5'-Cyclic AMP + Diphosphate (R00089, EC 4.6.1.1). Catalysed by adenylate cyclase: DM76_1635.
  3',5'-Cyclic AMP <=> AMP. 3',5'-Cyclic AMP + H2O <=> AMP (R00191, EC 3.1.4.53). Catalysed by 3',5'-cyclic-AMP phosphodiesterase: DM76_2664.
  dATP <=> dADP. dATP + Pyruvate <=> dADP + Phosphoenolpyruvate (R01138, EC 2.7.1.40). Catalysed by pyruvate kinase: pyk.
  dADP <=> dAMP. ATP + dAMP <=> ADP + dADP (R01547, EC 2.7.4.3). Catalysed by adenylate kinase: adk.
  dAMP <=> Deoxyadenosine. dAMP + H2O <=> Deoxyadenosine + Orthophosphate (R02088, EC 3.1.3.5). Catalysed by 5'/3'-nucleotidase: surE.
  ATP <=> dATP. ATP + Formate <=> dATP + CO2 + H2O (R11634, EC 1.1.98.6). Catalysed by ribonucleoside-triphosphate reductase (formate): nrdD.
  Sulfite <=> Sulfate. Sulfite + Quinone + H2O <=> Sulfate + Hydroquinone (R11487, EC 1.8.5.6). Catalysed by sulfite dehydrogenase (quinone) subunit SoeA: DM76_4458; sulfite dehydrogenase (quinone) subunit SoeB: DM76_4457; sulfite dehydrogenase (quinone) subunit SoeC: DM76_4455.
  Methanesulfonic acid <=> Sulfite. Methanesulfonic acid + Reduced FMN + Oxygen <=> FMN + Sulfite + H2O + Formaldehyde (R10206, EC 1.14.14.34, 1.14.14.5). Catalysed by alkanesulfonate monooxygenase: ssuD (DM76_2898).
  L-Methionine <=> Methanethiol. L-Methionine + H2O <=> Methanethiol + Ammonia + 2-Oxobutanoate (R00654, EC 4.4.1.11). Catalysed by methionine-gamma-lyase: DM76_4904.
  L-Methionine <=> L-Methionine S-oxide. L-Methionine + Thioredoxin disulfide + H2O <=> L-Methionine S-oxide + Thioredoxin (R02025, EC 1.8.4.14). Catalysed by L-methionine (R)-S-oxide reductase: DM76_1920.
  Cob(I)yrinate a,c diamide <=> Adenosyl cobyrinate a,c diamide. Cob(I)yrinate a,c diamide + ATP <=> Adenosyl cobyrinate a,c diamide + Triphosphate (R05220, EC 2.5.1.17). Catalysed by cob(I)alamin adenosyltransferase: DM76_1347; cob(I)alamin adenosyltransferase: cobO.
  1-(5'-Phosphoribosyl)-5-amino-4-imidazolecarboxamide <=> 5-Amino-4-imidazolecarboxyamide. 1-(5'-Phosphoribosyl)-5-amino-4-imidazolecarboxamide + Diphosphate <=> 5-Amino-4-imidazolecarboxyamide + 5-Phospho-alpha-D-ribose 1-diphosphate (R04378, EC 2.4.2.7). Catalysed by adenine phosphoribosyltransferase: DM76_1072.
  Hypoxanthine <=> Adenine. Adenine + H2O <=> Hypoxanthine + Ammonia (R01244, EC 3.5.4.2). Catalysed by adenine deaminase: add (DM76_1781).
  IMP <=> Hypoxanthine. IMP + Diphosphate <=> Hypoxanthine + 5-Phospho-alpha-D-ribose 1-diphosphate (R01132, EC 2.4.2.8). Catalysed by hypoxanthine phosphoribosyltransferase: DM76_689.
  Dimethylallyl diphosphate <=> tRNA containing 6-isopentenyladenosine. Dimethylallyl diphosphate + tRNA adenine <=> Diphosphate + tRNA containing 6-isopentenyladenosine (R01122, EC 2.5.1.75). Catalysed by tRNA dimethylallyltransferase: miaA (DM76_1446).
  3-Methyl-2-oxobutanoic acid <=> L-Valine. L-Valine + Pyruvate <=> 3-Methyl-2-oxobutanoic acid + L-Alanine (R01215, EC 2.6.1.66). Catalysed by alanine-synthesizing transaminase: DM76_3.
  3-Methyl-2-oxobutanoic acid <=> [Dihydrolipoyllysine-residue (2-methylpropanoyl)transferase] S-(2-methylpropanoyl)dihydrolipoyllysine. 3-Methyl-2-oxobutanoic acid + Enzyme N6-(lipoyl)lysine <=> [Dihydrolipoyllysine-residue (2-methylpropanoyl)transferase] S-(2-methylpropanoyl)dihydrolipoyllysine + CO2 (R01701, EC 1.2.4.4). Catalysed by 2-oxoisovalerate dehydrogenase E1 component subunit alpha: bkdA1; 2-oxoisovalerate dehydrogenase E1 component subunit beta: bkdA2.
  2-Oxobutanoate <=> 2-(alpha-Hydroxypropyl)thiamine diphosphate. 2-Oxobutanoate + Thiamin diphosphate <=> 2-(alpha-Hydroxypropyl)thiamine diphosphate + CO2 (R10996, EC 1.2.4.4). Catalysed by 2-oxoisovalerate dehydrogenase E1 component subunit alpha: bkdA1; 2-oxoisovalerate dehydrogenase E1 component subunit beta: bkdA2.
  2-(alpha-Hydroxypropyl)thiamine diphosphate <=> Enzyme N6-(S-propyldihydrolipoyl)lysine. 2-(alpha-Hydroxypropyl)thiamine diphosphate + Enzyme N6-(lipoyl)lysine <=> Enzyme N6-(S-propyldihydrolipoyl)lysine + Thiamin diphosphate (R10997, EC 1.2.4.4). Catalysed by 2-oxoisovalerate dehydrogenase E1 component subunit alpha: bkdA1; 2-oxoisovalerate dehydrogenase E1 component subunit beta: bkdA2.
  (S)-3-Methyl-2-oxopentanoic acid <=> [Dihydrolipoyllysine-residue (2-methylpropanoyl)transferase] S-(2-methylbutanoyl)dihydrolipoyllysine. (S)-3-Methyl-2-oxopentanoic acid + Enzyme N6-(lipoyl)lysine <=> [Dihydrolipoyllysine-residue (2-methylpropanoyl)transferase] S-(2-methylbutanoyl)dihydrolipoyllysine + CO2 (R04225, EC 1.2.4.4). Catalysed by 2-oxoisovalerate dehydrogenase E1 component subunit alpha: bkdA1; 2-oxoisovalerate dehydrogenase E1 component subunit beta: bkdA2.
  (S)-2-Methylbutanoyl-CoA <=> [Dihydrolipoyllysine-residue (2-methylpropanoyl)transferase] S-(2-methylbutanoyl)dihydrolipoyllysine. (S)-2-Methylbutanoyl-CoA + Enzyme N6-(dihydrolipoyl)lysine <=> CoA + [Dihydrolipoyllysine-residue (2-methylpropanoyl)transferase] S-(2-methylbutanoyl)dihydrolipoyllysine (R03174, EC 2.3.1.168). Catalysed by 2-oxoisovalerate dehydrogenase E2 component (dihydrolipoyl transacylase): bkdB.
  D-Fructose <=> D-Fructose 6-phosphate. ATP + D-Fructose <=> ADP + D-Fructose 6-phosphate (R00760, EC 2.7.1.4). Catalysed by fructokinase: DM76_1702, DM76_563.
  D-Fructose 1-phosphate <=> Glycerone phosphate. D-Fructose 1-phosphate <=> Glycerone phosphate + D-Glyceraldehyde (R02568, EC 4.1.2.13). Catalysed by fructose-bisphosphate aldolase, class II: fba.
  D-Mannose <=> D-Mannose 6-phosphate. Protein N(pi)-phospho-L-histidine + D-Mannose <=> Protein histidine + D-Mannose 6-phosphate (R02630, EC 2.7.1.191). Catalysed by mannose PTS system EIIA component: DM76_796.
  alpha-D-Glucose <=> beta-D-Glucose (R01602, EC 5.1.3.3). Catalysed by aldose 1-epimerase: DM76_655.
  beta-D-Glucose <=> beta-D-Glucose 6-phosphate. ATP + beta-D-Glucose <=> ADP + beta-D-Glucose 6-phosphate (R01600, EC 2.7.1.2). Catalysed by glucokinase: glk.
  CTP <=> CMP. CTP + H2O <=> CMP + Diphosphate (R00515, EC 3.6.1.-). Catalysed by nucleoside triphosphate pyrophosphatase: maf (DM76_2533).
  CMP <=> Cytidine. CMP + H2O <=> Cytidine + Orthophosphate (R00511, EC 3.1.3.5). Catalysed by 5'/3'-nucleotidase: surE.
  Cytidine <=> Uridine. Cytidine + H2O <=> Uridine + Ammonia (R01878, EC 3.5.4.5). Catalysed by cytidine deaminase: cdd (DM76_4289).
  Uracil <=> Cytosine. Cytosine + H2O <=> Uracil + Ammonia (R00974, EC 3.5.4.1). Catalysed by cytosine/creatinine deaminase: DM76_3776.
  CDP <=> CMP. ATP + CMP <=> ADP + CDP (R00512, EC 2.7.4.25). Catalysed by CMP/dCMP kinase: cmk (DM76_1805).
  dCTP <=> dUTP. dCTP + H2O <=> dUTP + Ammonia (R02325, EC 3.5.4.13). Catalysed by dCTP deaminase: dcd (DM76_2047).
  dUDP <=> dUMP. ATP + dUMP <=> ADP + dUDP (R02098, EC 2.7.4.9). Catalysed by dTMP kinase: tmk.
  dUTP <=> UTP. UTP + Formate <=> dUTP + CO2 + H2O (R11635, EC 1.1.98.6). Catalysed by ribonucleoside-triphosphate reductase (formate): nrdD.
  CTP <=> dCTP. CTP + Formate <=> dCTP + CO2 + H2O (R11636, EC 1.1.98.6). Catalysed by ribonucleoside-triphosphate reductase (formate): nrdD.
  D-Lysine <=> 6-Amino-2-oxohexanoate. D-Lysine + 2-Oxo acid <=> 6-Amino-2-oxohexanoate + D-Amino acid (R02851, EC 2.6.1.21). Catalysed by D-alanine transaminase: DM76_763.
  L-Pipecolate <=> Delta1-Piperideine-2-carboxylate. L-Pipecolate + NAD+ <=> Delta1-Piperideine-2-carboxylate + NADH + H+ (R02201, EC 1.5.1.1). Catalysed by 1-piperideine-2-carboxylate/1-pyrroline-2-carboxylate reductase [NAD(P)H]: DM76_4933.
  D-Serine <=> Pyruvate. D-Serine <=> Pyruvate + Ammonia (R00221, EC 4.3.1.18). Catalysed by D-serine dehydratase: DM76_1559, DM76_4059, DM76_4060.
  L-Serine <=> Dehydroalanine. L-Serine <=> Dehydroalanine + H2O (R00590, EC 4.3.1.17). Catalysed by L-serine dehydratase: DM76_1099.
  L-Serine <=> 5,10-Methylenetetrahydromethanopterin. L-Serine + 5,6,7,8-Tetrahydromethanopterin <=> 5,10-Methylenetetrahydromethanopterin + Glycine + H2O (R09099, EC 2.1.2.1). Catalysed by glycine hydroxymethyltransferase: DM76_2365, glyA2.
  Chitin <=> N-Acetyl-D-glucosamine. Chitin + H2O <=> N-Acetyl-D-glucosamine + Chitin (R01206, EC 3.2.1.14). Catalysed by chitinase: DM76_2975.
  N-Acetyl-D-glucosamine <=> N-Acetyl-alpha-D-glucosamine 1-phosphate. N-Acetyl-D-glucosamine + ATP <=> N-Acetyl-alpha-D-glucosamine 1-phosphate + ADP (R08968, EC 2.7.1.162, 2.7.1.-). Catalysed by N-acetylmuramate 1-kinase: DM76_1588.
  Chitin <=> Chitobiose. Chitin + H2O <=> Chitobiose + Chitin (R02334, EC 3.2.1.14). Catalysed by chitinase: DM76_2975.
  Chitobiose <=> N-Acetyl-D-glucosamine. Chitobiose + H2O <=> 2 N-Acetyl-D-glucosamine (R00022, EC 3.2.1.52). Catalysed by beta-N-acetylhexosaminidase: DM76_1911, DM76_2080; hexosaminidase: chb.
  Uroporphyrinogen I <=> Coproporphyrinogen I. Uroporphyrinogen I <=> Coproporphyrinogen I + 4 CO2 (R04972, EC 4.1.1.37). Catalysed by uroporphyrinogen decarboxylase: hemE.
  Protoporphyrin <=> Magnesium protoporphyrin. ATP + Protoporphyrin + Magnesium cation + H2O <=> ADP + Orthophosphate + Magnesium protoporphyrin + 2 H+ (R03877, EC 6.6.1.1). Catalysed by magnesium chelatase subunit I: DM76_2971.
  Heme <=> Heme O. Heme + H2O + trans,trans-Farnesyl diphosphate <=> Heme O + Diphosphate (R07411, EC 2.5.1.141). Catalysed by heme o synthase: cyoE (DM76_820).
  Heme O <=> Heme A. Heme O + H2O + 2 Acceptor <=> Heme A + 2 Reduced acceptor (R07412, EC 1.17.99.9). Catalysed by heme a synthase: DM76_819.
  L-Proline <=> 1-Pyrroline-2-carboxylate. L-Proline + NAD+ <=> 1-Pyrroline-2-carboxylate + NADH + H+ (R01246, EC 1.5.1.1). Catalysed by 1-piperideine-2-carboxylate/1-pyrroline-2-carboxylate reductase [NAD(P)H]: DM76_4933.
  L-Proline <=> 1-Pyrroline-2-carboxylate. L-Proline + NADP+ <=> 1-Pyrroline-2-carboxylate + NADPH + H+ (R01249, EC 1.5.1.1). Catalysed by 1-piperideine-2-carboxylate/1-pyrroline-2-carboxylate reductase [NAD(P)H]: DM76_4933.
  Hydroxyproline <=> L-1-Pyrroline-3-hydroxy-5-carboxylate. Hydroxyproline + NAD+ <=> L-1-Pyrroline-3-hydroxy-5-carboxylate + NADH + H+ (R03291, EC 1.5.1.2). Catalysed by pyrroline-5-carboxylate reductase: proC.
  Hydroxyproline <=> L-1-Pyrroline-3-hydroxy-5-carboxylate. Hydroxyproline + NADP+ <=> L-1-Pyrroline-3-hydroxy-5-carboxylate + NADPH + H+ (R03293, EC 1.5.1.2). Catalysed by pyrroline-5-carboxylate reductase: proC.
  alpha-D-Ribose 1-phosphate <=> D-Ribose 5-phosphate (R01057, EC 5.4.2.2). Catalysed by phosphomannomutase / phosphoglucomutase: DM76_2257.
  UMP <=> UTP. UTP + H2O <=> UMP + Diphosphate (R00662, EC 3.6.1.-). Catalysed by nucleoside triphosphate pyrophosphatase: maf.
  UMP <=> Uridine. UMP + H2O <=> Uridine + Orthophosphate (R00963, EC 3.1.3.5). Catalysed by 5'/3'-nucleotidase: surE.
  UMP <=> Uracil. UMP + Diphosphate <=> Uracil + 5-Phospho-alpha-D-ribose 1-diphosphate (R00966, EC 2.4.2.9). Catalysed by uracil phosphoribosyltransferase: upp (DM76_2540); pyrimidine operon attenuation protein / uracil phosphoribosyltransferase: DM76_2433.
  Thiamin diphosphate <=> Thiamin monophosphate. Thiamin diphosphate + H2O <=> Thiamin monophosphate + Orthophosphate (R00615, EC 3.6.1.-). Catalysed by ribosome biogenesis GTPase / thiamine phosphate phosphatase: rsgA.
  Thiamin diphosphate <=> Thiamin triphosphate. Thiamin diphosphate + ADP <=> Thiamin triphosphate + AMP (R11319, EC 2.7.4.3). Catalysed by adenylate kinase: adk.
  1-Phosphatidyl-D-myo-inositol <=> Inositol 1-phosphate. 1-Phosphatidyl-D-myo-inositol + H2O <=> Inositol 1-phosphate + 1,2-Diacyl-sn-glycerol (R03332, EC 3.1.4.3). Catalysed by phospholipase C: DM76_3101, DM76_3469, DM76_3767, DM76_4317.
  Inositol 1-phosphate <=> myo-Inositol. Inositol 1-phosphate + H2O <=> myo-Inositol + Orthophosphate (R01185, EC 3.1.3.25). Catalysed by myo-inositol-1(or 4)-monophosphatase: DM76_285.
  myo-Inositol <=> 2,4,6/3,5-Pentahydroxycyclohexanone. myo-Inositol + NAD+ <=> 2,4,6/3,5-Pentahydroxycyclohexanone + NADH + H+ (R01183, EC 1.1.1.18). Catalysed by myo-inositol 2-dehydrogenase / D-chiro-inositol 1-dehydrogenase: DM76_2110, DM76_2111.
  2,4,6/3,5-Pentahydroxycyclohexanone <=> 3D-3,5/4-Trihydroxycyclohexane-1,2-dione. 2,4,6/3,5-Pentahydroxycyclohexanone <=> 3D-3,5/4-Trihydroxycyclohexane-1,2-dione + H2O (R02782, EC 4.2.1.44). Catalysed by inosose dehydratase: DM76_2103.
  3D-3,5/4-Trihydroxycyclohexane-1,2-dione <=> 5-Deoxy-D-glucuronate. 3D-3,5/4-Trihydroxycyclohexane-1,2-dione + H2O <=> 5-Deoxy-D-glucuronate (R08603, EC 3.7.1.22). Catalysed by 3D-(3,5/4)-trihydroxycyclohexane-1,2-dione acylhydrolase (decyclizing): DM76_2104.
  5-Deoxy-D-glucuronate <=> 2-Deoxy-5-keto-D-gluconic acid (R08503, EC 5.3.1.30). Catalysed by 5-deoxy-glucuronate isomerase: DM76_2102.
  Menaquinone <=> Menaquinol. Menaquinone + H+ + NADH <=> Menaquinol + NAD+ (R02964, EC 1.6.5.2). Catalysed by NAD(P)H dehydrogenase (quinone): DM76_4590; NAD(P)H dehydrogenase (quinone): DM76_1316, wrbA (DM76_2133).
  4-Hydroxybenzoate <=> 4-Hydroxybenzaldehyde. 4-Hydroxybenzaldehyde + NAD+ + H2O <=> 4-Hydroxybenzoate + NADH + H+ (R01293, EC 1.2.1.28). Catalysed by benzaldehyde dehydrogenase (NAD): DM76_1718.
  4-Hydroxybenzoate <=> 3,4-Dihydroxybenzoate. 4-Hydroxybenzoate + Oxygen + NADPH + H+ <=> 3,4-Dihydroxybenzoate + NADP+ + H2O (R01298, EC 1.14.13.2). Catalysed by p-hydroxybenzoate 3-monooxygenase: pobA (DM76_4349).
  2-Polyprenyl-6-methoxyphenol <=> 2-Polyprenyl-6-methoxy-1,4-benzoquinone. 2-Polyprenyl-6-methoxyphenol + Oxygen <=> 2-Polyprenyl-6-methoxy-1,4-benzoquinone + H2O (R08773, EC 1.14.13.-). Catalysed by 2-octaprenyl-6-methoxyphenol hydroxylase: DM76_1402.
  2-Polyprenyl-6-methoxy-1,4-benzoquinone <=> 2-Polyprenyl-3-methyl-6-methoxy-1,4-benzoquinone. 2-Polyprenyl-6-methoxy-1,4-benzoquinone + S-Adenosyl-L-methionine <=> 2-Polyprenyl-3-methyl-6-methoxy-1,4-benzoquinone + S-Adenosyl-L-homocysteine (R08774). Catalysed by demethylmenaquinone methyltransferase / 2-methoxy-6-polyprenyl-1,4-benzoquinol methylase: DM76_1568.
  2-Polyprenyl-3-methyl-6-methoxy-1,4-benzoquinone <=> 2-Polyprenyl-3-methyl-5-hydroxy-6-methoxy-1,4-benzoquinone. 2-Polyprenyl-3-methyl-6-methoxy-1,4-benzoquinone + Reduced acceptor + Oxygen <=> 2-Polyprenyl-3-methyl-5-hydroxy-6-methoxy-1,4-benzoquinone + Acceptor + H2O (R08775, EC 1.14.13.-). Catalysed by 3-demethoxyubiquinol 3-hydroxylase: DM76_735.
  Links Ubiquinol and Ubiquinone. 2 Ubiquinol + Oxygen + 4 H+ <=> 2 Ubiquinone + 2 H2O + 4 H+ (R11325, EC 7.1.1.7). Catalysed by cytochrome bd ubiquinol oxidase subunit I: DM76_4644, cydA (DM76_995); cytochrome bd ubiquinol oxidase subunit II: cydB (DM76_4643), cydB (DM76_996).
  Links Ubiquinol and Ubiquinone. 2 Ubiquinol + Oxygen + 8 H+ <=> 2 Ubiquinone + 2 H2O + 8 H+ (R11335, EC 7.1.1.3). Catalysed by cytochrome o ubiquinol oxidase subunit II: cyoA (DM76_1953), cyoA (DM76_4220); cytochrome o ubiquinol oxidase subunit I: cyaA (DM76_1952), cyoB (DM76_4219).
  Carboxynorspermidine <=> Norspermidine. Carboxynorspermidine <=> Norspermidine + CO2 (R09082, EC 4.1.1.96). Catalysed by carboxynorspermidine decarboxylase: DM76_3600.
  meso-2,6-Diaminoheptanedioate <=> UDP-N-acetylmuramoyl-L-alanyl-gamma-D-glutamyl-meso-2,6-diaminopimelate. ATP + UDP-N-acetylmuramoyl-L-alanyl-D-glutamate + meso-2,6-Diaminoheptanedioate <=> ADP + Orthophosphate + UDP-N-acetylmuramoyl-L-alanyl-gamma-D-glutamyl-meso-2,6-diaminopimelate (R02788, EC 6.3.2.13). Catalysed by UDP-N-acetylmuramoyl-L-alanyl-D-glutamate--2,6-diaminopimelate ligase: murE (DM76_730).
  UDP-N-acetylmuramoyl-L-alanyl-gamma-D-glutamyl-meso-2,6-diaminopimelate <=> UDP-N-acetylmuramoyl-L-alanyl-D-glutamyl-6-carboxy-L-lysyl-D-alanyl-D-alanine. ATP + UDP-N-acetylmuramoyl-L-alanyl-gamma-D-glutamyl-meso-2,6-diaminopimelate + D-Alanyl-D-alanine <=> ADP + Orthophosphate + UDP-N-acetylmuramoyl-L-alanyl-D-glutamyl-6-carboxy-L-lysyl-D-alanyl-D-alanine (R04617, EC 6.3.2.10). Catalysed by UDP-N-acetylmuramoyl-tripeptide--D-alanyl-D-alanine ligase: murF (DM76_729).
  UDP-N-acetylmuramoyl-L-alanyl-D-glutamyl-6-carboxy-L-lysyl-D-alanyl-D-alanine <=> Undecaprenyl-diphospho-N-acetylmuramoyl-L-alanyl-D-glutamyl-meso-2,6-diaminopimeloyl-D-alanyl-D-alanine. UDP-N-acetylmuramoyl-L-alanyl-D-glutamyl-6-carboxy-L-lysyl-D-alanyl-D-alanine + di-trans,poly-cis-Undecaprenyl phosphate <=> UMP + Undecaprenyl-diphospho-N-acetylmuramoyl-L-alanyl-D-glutamyl-meso-2,6-diaminopimeloyl-D-alanyl-D-alanine (R05630, EC 2.7.8.13). Catalysed by phospho-N-acetylmuramoyl-pentapeptide-transferase: mraY (DM76_728).

This pathway is Metabolic pathways - Burkholderia mallei BMQ.
KEGG pathway bmaq01100
